complete metabolite info (LewisLabUCSD/celegans_reconciliation): Iron metabolism
Organism: an organism or community that the file does not name
11 reactions and 6 genes.

reaction | equation | compartment | EC | gene rule | PMID
DMN0007: fe2 demand | D-Fructose 1,6-bisphosphate -> | nucleus | - | NA | -
DMN0008: fe3 storage | Fe2+ -> | extracellular space | - | NA | -
TCE5006: heme transport into intestine | L-Phenylalanine [cytosol] -> pgp [nucleus] | several | - | hrg-1 or hrg-4 | -
RCC0076: heme protein synthesis | pgp [nucleus] + Apocytochrome c [mitochondrion] <-> Trans-Hexadec-2-enoyl-CoA [mitochondrion] | several | - | NA | -
DMN0004: other heme protein demand | Trans-Hexadec-2-enoyl-CoA -> Apocytochrome c | mitochondrion | - | NA | -
RM02480: Cytochrome c apocytochrome-c-lyase | Apoprotein + L-Phenylalanine <-> Ferrocytochrome b5 | extracellular space | - | cchl-1 | -
DMN0003: cytochrome C demand | Ferrocytochrome b5 -> Apoprotein | extracellular space | - | NA | -
RM07411: protoheme farnesyltransferase | Carbonic acid [extracellular space] + 5-Formamido-1-(5-phospho-D-ribosyl)imidazole-4-carboxamide [mitochondrion] + L-Phenylalanine [extracellular space] -> Propionate (n-C3:0) [cytosol] + Trans-Hexadec-2-enoyl-CoA [cytosol] | several | - | cox-10 | -
RM07412: heme A synthase | Norepinephrine [cytosol] + Trans-Hexadec-2-enoyl-CoA [cytosol] <-> Carbonic acid [extracellular space] + Hexadecanoate (n-C16:0) [nucleus] | several | - | cox-15 | -
DMN0006: heme A demand | Hexadecanoate (n-C16:0) -> | nucleus | - | NA | -
DMN0005: heme O demand | Trans-Hexadec-2-enoyl-CoA -> | cytosol | - | NA | -